Entner-Doudoroff pathway II (non-phosphorylative) in an organism or community that the file does not name
Subsystem of filtered-Reactions.tbl (DriesClose/Validation-PaRMMoSaHN), a genome-scale metabolic model of an organism or community that the file does not name. It holds 11 reactions and 5 genes.

reaction | equation | compartment | EC | gene rule | PMID
rxn02936_c0: 3-Phospho-D-erythronate hydro-lyase | 3-Phospho-D-erythronate <=> H2O + Phosphoenol-4-deoxy-3-tetrulosonate | cytosol | 4.2.1.11 | KDHFCO_01500 or KDHFCO_01505 or KDHFCO_03280 | -
rxn08647_c0: ATP:(R)-glycerate 2-phosphotransferase | ATP + Glycerate => H+ + ADP + 2-Phospho-D-glycerate | cytosol | 2.7.1.31 | KDHFCO_08780 | -
rxn00459_c0: 2-phospho-D-glycerate hydro-lyase (phosphoenolpyruvate-forming) | 2-Phospho-D-glycerate <=> H2O + Phosphoenolpyruvate | cytosol | 4.2.1.11 | KDHFCO_01500 or KDHFCO_01505 or KDHFCO_03280 | -
rxn00148_c0: ATP:pyruvate 2-O-phosphotransferase | H+ + ADP + Phosphoenolpyruvate => Pyruvate + ATP | cytosol | 2.7.1.40 | KDHFCO_05865 | -
rxn00304_c0: GTP:pyruvate 2-O-phosphotransferase | H+ + Phosphoenolpyruvate + GDP => Pyruvate + GTP | cytosol | 2.7.1.40 | KDHFCO_05865 | -
rxn00411_c0: CTP:pyruvate 2-O-phosphotransferase | H+ + Phosphoenolpyruvate + CDP => Pyruvate + CTP | cytosol | 2.7.1.40 | KDHFCO_05865 | -
rxn00460_c0: UTP:pyruvate 2-O-phosphotransferase | H+ + UDP + Phosphoenolpyruvate => Pyruvate + UTP | cytosol | 2.7.1.40 | KDHFCO_05865 | -
rxn00517_c0: ITP:pyruvate 2-O-phosphotransferase | H+ + Phosphoenolpyruvate + IDP => Pyruvate + ITP | cytosol | 2.7.1.40 | KDHFCO_05865 | -
rxn00840_c0: dATP:pyruvate 2-O-phosphotransferase | H+ + Phosphoenolpyruvate + dADP => Pyruvate + dATP | cytosol | 2.7.1.40 | KDHFCO_05865 | -
rxn01354_c0: dGTP:pyruvate 2-O-phosphotransferase | H+ + Phosphoenolpyruvate + dGDP => Pyruvate + dGTP | cytosol | 2.7.1.40 | KDHFCO_05865 | -
rxn01667_c0: NTP:pyruvate O2-phosphotransferase | H+ + Phosphoenolpyruvate + NDP => Pyruvate + NTP | cytosol | 2.7.1.40 | KDHFCO_05865 | -